Biosynthesis of nucleotide sugars - Enterobacter bugandensis
KEGG pathway ebg01250
Organism: Enterobacter bugandensis (Prokaryotes > Bacteria > Enterobacteria > Enterobacter)
Genes are placed on KEGG's reference pathway by orthology. The organism may not use every step.
Class: Pathway map

UDP-MurNAc biosynthesis, Fru-6P => UDP-MurNAc (module M00995, complete in this genome)
1) D-Fructose 6-phosphate => D-Glucosamine 6-phosphate. L-Glutamine + D-Fructose 6-phosphate <=> L-Glutamate + D-Glucosamine 6-phosphate (R00768, EC 2.6.1.16). Catalysed by glutamine---fructose-6-phosphate transaminase (isomerizing): glmS (FAI37_06760).
2) D-Glucosamine 6-phosphate => alpha-D-Glucosamine 1-phosphate. alpha-D-Glucosamine 1-phosphate <=> D-Glucosamine 6-phosphate (R02060, EC 5.4.2.10). Catalysed by phosphoglucosamine mutase: glmM (FAI37_09420).
3) alpha-D-Glucosamine 1-phosphate => N-Acetyl-alpha-D-glucosamine 1-phosphate. Acetyl-CoA + alpha-D-Glucosamine 1-phosphate <=> CoA + N-Acetyl-alpha-D-glucosamine 1-phosphate (R05332, EC 2.3.1.157). Catalysed by bifunctional UDP-N-acetylglucosamine pyrophosphorylase / glucosamine-1-phosphate N-acetyltransferase: glmU (FAI37_06765).
4) N-Acetyl-alpha-D-glucosamine 1-phosphate => UDP-N-acetyl-alpha-D-glucosamine. UTP + N-Acetyl-alpha-D-glucosamine 1-phosphate <=> Diphosphate + UDP-N-acetyl-alpha-D-glucosamine (R00416, EC 2.7.7.23). Catalysed by bifunctional UDP-N-acetylglucosamine pyrophosphorylase / glucosamine-1-phosphate N-acetyltransferase: glmU.
5) UDP-N-acetyl-alpha-D-glucosamine => UDP-N-acetyl-3-(1-carboxyvinyl)-D-glucosamine. Phosphoenolpyruvate + UDP-N-acetyl-alpha-D-glucosamine <=> UDP-N-acetyl-3-(1-carboxyvinyl)-D-glucosamine + Orthophosphate (R00660, EC 2.5.1.7). Catalysed by UDP-N-acetylglucosamine 1-carboxyvinyltransferase: murA (FAI37_09340).
6) UDP-N-acetyl-3-(1-carboxyvinyl)-D-glucosamine => UDP-N-acetylmuramate. UDP-N-acetylmuramate + NAD+ <=> UDP-N-acetyl-3-(1-carboxyvinyl)-D-glucosamine + NADH + H+ (R03191, EC 1.3.1.98). Catalysed by UDP-N-acetylmuramate dehydrogenase: murB (FAI37_07895). Alternatively: UDP-N-acetylmuramate + NADP+ <=> UDP-N-acetyl-3-(1-carboxyvinyl)-D-glucosamine + NADPH + H+ (R03192, EC 1.3.1.98). Catalysed by UDP-N-acetylmuramate dehydrogenase: murB.

ADP-LDmanHep biosynthesis, sedoheptulose-7P => ADP-LDmanHep (module M00064, complete in this genome)
1) Sedoheptulose 7-phosphate <=> D-glycero-beta-D-manno-Heptose 7-phosphate (R05645, EC 5.3.1.28). Catalysed by D-sedoheptulose 7-phosphate isomerase: lpcA (FAI37_02090).
2) D-glycero-beta-D-manno-Heptose 7-phosphate => D-glycero-beta-D-manno-Heptose 1,7-bisphosphate. ATP + D-glycero-beta-D-manno-Heptose 7-phosphate <=> ADP + D-glycero-beta-D-manno-Heptose 1,7-bisphosphate (R05646, EC 2.7.1.167). Catalysed by D-beta-D-heptose 7-phosphate kinase / D-beta-D-heptose 1-phosphate adenosyltransferase: hldE (FAI37_10080).
3) D-glycero-beta-D-manno-Heptose 1,7-bisphosphate => D-glycero-beta-D-manno-Heptose 1-phosphate. D-glycero-beta-D-manno-Heptose 1,7-bisphosphate + H2O <=> D-glycero-beta-D-manno-Heptose 1-phosphate + Orthophosphate (R05647, EC 3.1.3.82). Catalysed by D-glycero-D-manno-heptose 1,7-bisphosphate phosphatase: gmhB (FAI37_02395).
4) D-glycero-beta-D-manno-Heptose 1-phosphate => ADP-D-glycero-beta-D-manno-heptose. ATP + D-glycero-beta-D-manno-Heptose 1-phosphate <=> Diphosphate + ADP-D-glycero-beta-D-manno-heptose (R05644, EC 2.7.7.70). Catalysed by D-beta-D-heptose 7-phosphate kinase / D-beta-D-heptose 1-phosphate adenosyltransferase: hldE.
5) ADP-D-glycero-beta-D-manno-heptose <=> ADP-L-glycero-beta-D-manno-heptose (R05176, EC 5.1.3.20). Catalysed by ADP-L-glycero-D-manno-heptose 6-epimerase: rfaD (FAI37_06030).

CMP-KDO biosynthesis, ribulose-5P => CMP-KDO (module M00063, complete in this genome)
1) D-Ribulose 5-phosphate => D-Arabinose 5-phosphate. D-Arabinose 5-phosphate <=> D-Ribulose 5-phosphate (R01530, EC 5.3.1.13). Catalysed by arabinose-5-phosphate isomerase: kdsD (FAI37_09300).
2) D-Arabinose 5-phosphate => 3-Deoxy-D-manno-octulosonate 8-phosphate. 3-Deoxy-D-manno-octulosonate 8-phosphate + Orthophosphate <=> Phosphoenolpyruvate + D-Arabinose 5-phosphate + H2O (R03254, EC 2.5.1.55). Catalysed by 2-dehydro-3-deoxyphosphooctonate aldolase (KDO 8-P synthase): kdsA (FAI37_16325).
3) 3-Deoxy-D-manno-octulosonate 8-phosphate => 3-Deoxy-D-manno-octulosonate. 3-Deoxy-D-manno-octulosonate 8-phosphate + H2O <=> 3-Deoxy-D-manno-octulosonate + Orthophosphate (R03350, EC 3.1.3.45). Catalysed by 3-deoxy-D-manno-octulosonate 8-phosphate phosphatase (KDO 8-P phosphatase): kdsC (FAI37_09295).
4) 3-Deoxy-D-manno-octulosonate => CMP-3-deoxy-D-manno-octulosonate. CTP + 3-Deoxy-D-manno-octulosonate <=> Diphosphate + CMP-3-deoxy-D-manno-octulosonate (R03351, EC 2.7.7.38). Catalysed by 3-deoxy-manno-octulosonate cytidylyltransferase (CMP-KDO synthetase): kdsB (FAI37_21925).

Und-P-alpha-L-Ara4N biosynthesis, UDP-Glc => UDP-L-Ara4FN => Und-P-alpha-L-Ara4N (module M00761, complete in this genome)
1) UDP-glucose => UDP-glucuronate. UDP-glucose + H2O + 2 NAD+ <=> UDP-glucuronate + 2 NADH + 2 H+ (R00286, EC 1.1.1.22). Catalysed by UDPglucose 6-dehydrogenase: FAI37_14595.
2) UDP-glucuronate => UDP-L-Ara4O. UDP-glucuronate + NAD+ <=> UDP-L-Ara4O + CO2 + NADH + H+ (R07658, EC 1.1.1.305). Catalysed by UDP-4-amino-4-deoxy-L-arabinose formyltransferase / UDP-glucuronic acid dehydrogenase (UDP-4-keto-hexauronic acid decarboxylating): arnA (FAI37_08130).
3) UDP-L-Ara4O => UDP-L-Ara4N. UDP-L-Ara4O + L-Glutamate <=> UDP-L-Ara4N + 2-Oxoglutarate (R07659, EC 2.6.1.87). Catalysed by UDP-4-amino-4-deoxy-L-arabinose-oxoglutarate aminotransferase: arnB (FAI37_08120).
4) UDP-L-Ara4N => UDP-L-Ara4FN. 10-Formyltetrahydrofolate + UDP-L-Ara4N <=> Tetrahydrofolate + UDP-L-Ara4FN (R07660, EC 2.1.2.13). Catalysed by UDP-4-amino-4-deoxy-L-arabinose formyltransferase / UDP-glucuronic acid dehydrogenase (UDP-4-keto-hexauronic acid decarboxylating): arnA.
5) UDP-L-Ara4FN => Undecaprenyl phosphate alpha-L-Ara4FN. UDP-L-Ara4FN + di-trans,poly-cis-Undecaprenyl phosphate <=> Undecaprenyl phosphate alpha-L-Ara4FN + UDP (R07661, EC 2.4.2.53). Catalysed by undecaprenyl-phosphate 4-deoxy-4-formamido-L-arabinose transferase: arnC (FAI37_08125).
6) Undecaprenyl phosphate alpha-L-Ara4FN => Undecaprenyl phosphate alpha-L-Ara4N. Reaction R07662. No gene is listed for this step.

dTDP-L-Rha biosynthesis, Glc-1P => dTDP-L-Rha (module M00793, complete in this genome)
1) D-Glucose 1-phosphate => dTDP-glucose. dTTP + D-Glucose 1-phosphate <=> Diphosphate + dTDP-glucose (R02328, EC 2.7.7.24). Catalysed by glucose-1-phosphate thymidylyltransferase: rfbA (FAI37_14555).
2) dTDP-glucose => dTDP-4-oxo-6-deoxy-D-glucose. dTDP-glucose <=> dTDP-4-oxo-6-deoxy-D-glucose + H2O (R06513, EC 4.2.1.46). Catalysed by dTDP-glucose 4,6-dehydratase: rfbB (FAI37_14545).
3) dTDP-4-oxo-6-deoxy-D-glucose <=> dTDP-4-dehydro-beta-L-rhamnose (R06514, EC 5.1.3.13). Catalysed by dTDP-4-dehydrorhamnose 3,5-epimerase: rfbC (FAI37_14560).
4) dTDP-4-dehydro-beta-L-rhamnose => dTDP-L-rhamnose. dTDP-L-rhamnose + NADP+ <=> dTDP-4-dehydro-beta-L-rhamnose + NADPH + H+ (R02777, EC 1.1.1.133). Catalysed by dTDP-4-dehydrorhamnose reductase: rfbD (FAI37_14550).

dTDP-D-Fuc4NAc biosynthesis, Glc-1P => dTDP-D-Fuc4NAc (module M01025, complete in this genome)
1) D-Glucose 1-phosphate => dTDP-glucose. Reaction R02328 (rfbA), as in step 1 of module M00793.
2) dTDP-glucose => dTDP-4-oxo-6-deoxy-D-glucose. Reaction R06513 (rfbB), as in step 2 of module M00793.
3) dTDP-4-oxo-6-deoxy-D-glucose => dTDP-4-amino-4,6-dideoxy-D-galactose. dTDP-4-amino-4,6-dideoxy-D-galactose + 2-Oxoglutarate <=> dTDP-4-oxo-6-deoxy-D-glucose + L-Glutamate (R04438, EC 2.6.1.59). Catalysed by dTDP-4-amino-4,6-dideoxygalactose transaminase: rffA (FAI37_07585).
4) dTDP-4-amino-4,6-dideoxy-D-galactose => dTDP-4-acetamido-4,6-dideoxy-alpha-D-galactose. Acetyl-CoA + dTDP-4-amino-4,6-dideoxy-D-galactose <=> CoA + dTDP-4-acetamido-4,6-dideoxy-alpha-D-galactose (R10142, EC 2.3.1.210). Catalysed by dTDP-4-amino-4,6-dideoxy-D-galactose acyltransferase: rffC (FAI37_07580).

UDP-Glc biosynthesis, Glc => UDP-Glc (module M00549, complete in this genome)
1) alpha-D-Glucose => alpha-D-Glucose 6-phosphate. ATP + alpha-D-Glucose <=> ADP + alpha-D-Glucose 6-phosphate (R01786, EC 2.7.1.2). Catalysed by glucokinase: FAI37_13145.
2) alpha-D-Glucose 6-phosphate => D-Glucose 1-phosphate. D-Glucose 1-phosphate <=> alpha-D-Glucose 6-phosphate (R00959, EC 5.4.2.2). Catalysed by phosphoglucomutase: FAI37_00270.
3) D-Glucose 1-phosphate => UDP-glucose. UTP + D-Glucose 1-phosphate <=> Diphosphate + UDP-glucose (R00289, EC 2.7.7.9). Catalysed by UTP--glucose-1-phosphate uridylyltransferase: galF (FAI37_14520), galU (FAI37_16480).

UDP-QuiNAc biosynthesis, UDP-GlcNAc => UDP-QuiNAc (module M01009, complete in this genome)
1) UDP-N-acetyl-alpha-D-glucosamine => UDP-2-acetamido-4-dehydro-2,6-dideoxyglucose. UDP-N-acetyl-alpha-D-glucosamine <=> UDP-2-acetamido-4-dehydro-2,6-dideoxyglucose + H2O (R10266, EC 4.2.1.135). Catalysed by UDP-N-acetylglucosamine 4,6-dehydratase: FAI37_14540.
2) UDP-2-acetamido-4-dehydro-2,6-dideoxyglucose => UDP-2-acetamido-2,6-dideoxy-alpha-D-glucose. UDP-2-acetamido-4-dehydro-2,6-dideoxyglucose + NADPH + H+ <=> UDP-2-acetamido-2,6-dideoxy-alpha-D-glucose + NADP+ (R12556, EC 1.1.1.426). Catalysed by UDP-N-acetyl-alpha-D-quinovosamine dehydrogenase: FAI37_14525. Alternatively: UDP-2-acetamido-4-dehydro-2,6-dideoxyglucose + NADH + H+ <=> UDP-2-acetamido-2,6-dideoxy-alpha-D-glucose + NAD+ (R12760, EC 1.1.1.426). Catalysed by UDP-N-acetyl-alpha-D-quinovosamine dehydrogenase: FAI37_14525.

GDP-Man biosynthesis, Fru-6P => GDP-Man (module M01000, complete in this genome)
1) D-Fructose 6-phosphate <=> D-Mannose 6-phosphate. D-Mannose 6-phosphate <=> D-Fructose 6-phosphate (R00772, EC 5.3.1.8). Catalysed by mannose-6-phosphate isomerase: manA (FAI37_19485).
2) D-Mannose 6-phosphate <=> D-Mannose 1-phosphate (R01818, EC 5.4.2.8). Catalysed by phosphomannomutase: cpsG (FAI37_14490).
3) D-Mannose 1-phosphate => GDP-mannose. GTP + D-Mannose 1-phosphate <=> Diphosphate + GDP-mannose (R00885, EC 2.7.7.13). Catalysed by mannose-1-phosphate guanylyltransferase: cpsB (FAI37_14485).

UDP-Gal biosynthesis, Gal => UDP-Gal (module M00554, complete in this genome)
1) alpha-D-Galactose => alpha-D-Galactose 1-phosphate. ATP + alpha-D-Galactose <=> ADP + alpha-D-Galactose 1-phosphate (R01092, EC 2.7.1.6). Catalysed by galactokinase: galK (FAI37_00005).
2) alpha-D-Galactose 1-phosphate => UDP-alpha-D-galactose. UDP-glucose + alpha-D-Galactose 1-phosphate <=> D-Glucose 1-phosphate + UDP-alpha-D-galactose (R00955, EC 2.7.7.12). Catalysed by UDPglucose--hexose-1-phosphate uridylyltransferase: galT (FAI37_22940).

GDP-L-Fuc biosynthesis, GDP-Man => GDP-L-Fuc (module M01016, complete in this genome)
1) GDP-mannose => GDP-4-dehydro-6-deoxy-D-mannose. GDP-mannose <=> GDP-4-dehydro-6-deoxy-D-mannose + H2O (R00888, EC 4.2.1.47). Catalysed by GDPmannose 4,6-dehydratase: gmd (FAI37_14465).
2) GDP-4-dehydro-6-deoxy-D-mannose => GDP-L-fucose. GDP-L-fucose + NADP+ <=> GDP-4-dehydro-6-deoxy-D-mannose + NADPH + H+ (R05692, EC 1.1.1.271). Catalysed by GDP-L-fucose synthase: FAI37_14470.

UDP-ManNAcA biosynthesis, UDP-GlcNAc => UDP-ManNAcA (module M01014, complete in this genome)
1) UDP-N-acetyl-alpha-D-glucosamine <=> UDP-N-acetyl-D-mannosamine (R00420, EC 5.1.3.14). Catalysed by UDP-N-acetylglucosamine 2-epimerase (non-hydrolysing): FAI37_07570.
2) UDP-N-acetyl-D-mannosamine => UDP-N-acetyl-D-mannosaminouronate. UDP-N-acetyl-D-mannosamine + 2 NAD+ + H2O <=> UDP-N-acetyl-D-mannosaminouronate + 2 NADH + 2 H+ (R03317, EC 1.1.1.336). Catalysed by UDP-N-acetyl-D-mannosaminuronic acid dehydrogenase: wecC (FAI37_07575).

GDP-DDmanHep biosynthesis, sedoheptulose-7P => GDP-DDmanHep (module M01028, partly present)
1) Sedoheptulose 7-phosphate <=> D-glycero-alpha-D-manno-Heptose 7-phosphate (R09769, EC 5.3.1.28). Catalysed by D-sedoheptulose 7-phosphate isomerase: lpcA.
2) D-glycero-alpha-D-manno-Heptose 7-phosphate => D-glycero-alpha-D-manno-Heptose 1,7-bisphosphate. Reaction R09770. No gene is listed for this step.
3) D-glycero-alpha-D-manno-Heptose 1,7-bisphosphate => D-glycero-alpha-D-manno-Heptose 1-phosphate. D-glycero-alpha-D-manno-Heptose 1,7-bisphosphate + H2O <=> D-glycero-alpha-D-manno-Heptose 1-phosphate + Orthophosphate (R09771, EC 3.1.3.83). Catalysed by D-glycero-D-manno-heptose 1,7-bisphosphate phosphatase: gmhB.
4) D-glycero-alpha-D-manno-Heptose 1-phosphate => GDP-D-glycero-alpha-D-manno-heptose. Reaction R09772. No gene is listed for this step.

Further reactions
* 1,6-Anhydro-N-acetyl-beta-muramate => N-Acetylmuramic acid 6-phosphate. ATP + 1,6-Anhydro-N-acetyl-beta-muramate + H2O <=> ADP + N-Acetylmuramic acid 6-phosphate (R12755, EC 2.7.1.170). Catalysed by anhydro-N-acetylmuramic acid kinase: anmK (FAI37_19615).
* UDP-glucuronate <=> UDP-D-galacturonate (R01385, EC 5.1.3.6). Catalysed by UDP-glucuronate 4-epimerase: FAI37_14600.
* UDP-glucose <=> UDP-alpha-D-galactose (R00291, EC 5.1.3.2). Catalysed by UDP-glucose 4-epimerase: galE (FAI37_22935).
* D-Glucose 1-phosphate => ADP-glucose. ATP + D-Glucose 1-phosphate <=> Diphosphate + ADP-glucose (R00948, EC 2.7.7.27). Catalysed by glucose-1-phosphate adenylyltransferase: glgC (FAI37_08295).
* alpha-D-Glucose 6-phosphate <=> D-Fructose 6-phosphate (R13199, EC 5.3.1.9). Catalysed by glucose-6-phosphate isomerase: FAI37_05350.
* D-Fructose => D-Fructose 6-phosphate. ATP + D-Fructose <=> ADP + D-Fructose 6-phosphate (R00760, EC 2.7.1.4). Catalysed by fructokinase: FAI37_01780, FAI37_17875.

Modules complete in this genome
* CMP-KDO biosynthesis, ribulose-5P => CMP-KDO (M00063)
* ADP-LDmanHep biosynthesis, sedoheptulose-7P => ADP-LDmanHep (M00064)
* UDP-Glc biosynthesis, Glc => UDP-Glc (M00549)
* Und-P-alpha-L-Ara4N biosynthesis, UDP-Glc => UDP-L-Ara4FN => Und-P-alpha-L-Ara4N (M00761)
* UDP-Gal biosynthesis, Gal => UDP-Gal (M00554)
* dTDP-L-Rha biosynthesis, Glc-1P => dTDP-L-Rha (M00793)
* UDP-GlcNAc biosynthesis, prokaryotes, Fru-6P => UDP-GlcNAc (M00909)
* UDP-MurNAc biosynthesis, Fru-6P => UDP-MurNAc (M00995)
* GDP-L-Fuc biosynthesis, GDP-Man => GDP-L-Fuc (M01016)
* UDP-GlcA/GalA biosynthesis, UDP-Glc => UDP-GlcA => UDP-GalA (M00999)
* UDP-QuiNAc biosynthesis, UDP-GlcNAc => UDP-QuiNAc (M01009)
* UDP-ManNAcA biosynthesis, UDP-GlcNAc => UDP-ManNAcA (M01014)
* dTDP-D-Fuc4NAc biosynthesis, Glc-1P => dTDP-D-Fuc4NAc (M01025)
* GDP-Man biosynthesis, Fru-6P => GDP-Man (M01000)
